One subsystem of AGORA2 Helicobacter pylori India7, a genome-scale metabolic model of Helicobacter pylori India7, version 2.01: 52 reactions and 28 genes.
Reactions are grouped by the subsystem they have in other AGORA2 strains.

reaction | equation | compartment | EC | gene rule | PMID
2,3-Cyclic UMP 3-nucleotidohydrolase | 2,3-cyclic UMP(1-) + Water → 3-UMP(2-) + proton | cytoplasm | 3.1.4.16 | HPIN_RS00525 or WP_001233586.1 | -
2,3-Cyclic CMP 3-nucleotidohydrolase | 2,3-Cyclic CMP + Water → 3-cmp + proton | cytoplasm | 3.1.4.16 | WP_001233586.1 or HPIN_RS00525 | -
2,3-Cyclic AMP 3-nucleotidohydrolase | 2,3-Cyclic AMP + Water → 3-AMP(2-) + proton | cytoplasm | 3.1.4.16 | HPIN_RS00525 or WP_001233586.1 | -
2,3-Cyclic GMP 3-nucleotidohydrolase | 2,3-Cyclic GMP + Water → 3-GMP + proton | cytoplasm | 3.1.4.16 | WP_001233586.1 or HPIN_RS00525 | -
Adenylate Kinase | AMP + ATP ⇌ 2 ADP | cytoplasm | 2.7.4.3 | 907238.3.715_17.peg | -
adenylate kinase (Inorganic triphosphate) | AMP + triphosphate(5-) ⇌ ADP + Diphosphate | cytoplasm | 2.7.4.3 | WP_000811205.1 or HPIN_RS03445 | -
Adentylate Kinase (GTP) | AMP + GTP ⇌ ADP + GDP | cytoplasm | 2.7.4.10, 2.7.4.4 | 907238.3.715_17.peg | -
Adenosine Kinase | Adenosine + ATP → ADP + AMP + proton | cytoplasm | 2.7.1.20, 2.7.1.74 | HPIN_RS02390 or WP_000601264.1 | -
3, 5-Bisphosphate Nucleotidase | Water + adenosine 3,5-bismonophosphate(4-) → AMP + hydrogenphosphate | cytoplasm | 3.1.3.7, 3.1.3.97 | - | -
Cytidylate Kinase (CMP) | ATP + CMP ⇌ ADP + CDP | cytoplasm | 2.7.4.14, 2.7.4.25 | - | -
adenylate kinase (CTP) | AMP + CTP ⇌ ADP + CDP | cytoplasm | - | 907238.3.715_17.peg | -
Nucleoside-Diphosphate Kinase (ATP:CDP) | ATP + CDP ⇌ ADP + CTP | cytoplasm | 2.7.4.6 | HPIN_RS05715 or WP_000813744.1 | -
dCTP deaminase | CTP + Water + proton → Ammonium + UTP | cytoplasm | 3.5.4.13 | HPIN_RS05110 or WP_000523107.1 | -
CTP Synthase (NH3) | ATP + Ammonium + UTP → ADP + CTP + 2 proton + hydrogenphosphate | cytoplasm | 6.3.4.2 | HPIN_RS01555 | -
Nucleoside-Diphosphate Kinase (ATP:UDP) | ATP + UDP ⇌ ADP + UTP | cytoplasm | 2.7.4.6 | 907238.3.1192_16.peg | -
Uridine triphosphate:AMP phosphotransferase | AMP + UTP ⇌ ADP + UDP | cytoplasm | 2.7.4.10 | 907238.3.715_17.peg | -
Ribonucleoside-Diphosphate Reductase (CDP) | CDP + Reduced thioredoxin → dCDP + Water + Oxidized thioredoxin | cytoplasm | 1.17.4.1 | HPIN_RS05150 or HPIN_RS03145 | -
adenylate kinase (dCTP) | AMP + dCTP ⇌ ADP + dCDP | cytoplasm | - | 907238.3.715_17.peg | -
Nucleoside-Diphosphate Kinase (ATP:dCDP) | ATP + dCDP ⇌ ADP + dCTP | cytoplasm | 2.7.4.6 | HPIN_RS05715 or WP_000813744.1 | -
dCTP deaminase | dCTP + Water + proton → dUTP + Ammonium | cytoplasm | 3.5.4.13 | HPIN_RS05110 or WP_000523107.1 | -
adenylate kinase (dUTP) | AMP + dUTP ⇌ ADP + dUDP | cytoplasm | - | 907238.3.715_17.peg | -
Nucleoside-Diphosphate Kinase (ATP:dUDP) | ATP + dUDP ⇌ ADP + dUTP | cytoplasm | 2.7.4.6 | HPIN_RS05715 or WP_000813744.1 | -
ATP:dUMP Phosphotransferase | ATP + dUMP ⇌ ADP + dUDP | cytoplasm | 3.2.1.18 | HPIN_RS01450 or WP_000551229.1 or WP_000289723.1 | -
Deoxyguanylate Kinase (dGMP:ATP) | ATP + dGMP ⇌ ADP + dGDP | cytoplasm | 2.7.4.12, 2.7.4.13, 2.7.4.8 | HPIN_RS01450 or WP_000551229.1 or WP_000551229.1 or HPIN_RS01450 | -
adenylate kinase (dGTP) | AMP + dGTP ⇌ ADP + dGDP | cytoplasm | - | 907238.3.715_17.peg | -
Nucleoside-Diphosphate Kinase (ATP:dGDP) | ATP + dGDP ⇌ ADP + dGTP | cytoplasm | 2.7.4.6 | HPIN_RS05715 or WP_000813744.1 | -
Deoxyuridine Phosphorylase | Deoxyuridine + hydrogenphosphate ⇌ 2-Deoxy-D-ribose 1-phosphate + uracil | cytoplasm | 2.4.2.1, 2.4.2.2, 2.4.2.3, 2.4.2.4 | HPIN_RS05620 or WP_000187703.1 or WP_000725326.1 | -
Nucleoside-Diphosphate Kinase (ATP:GDP) | ATP + GDP ⇌ ADP + GTP | cytoplasm | 2.7.4.6 | HPIN_RS05715 or WP_000813744.1 | -
Nucleoside-Diphosphate Kinase (ATP:DIDP) | ATP + dIDP ⇌ ADP + dITP(4-) | cytoplasm | 2.7.4.6 | WP_000813744.1 | -
Nucleoside-Diphosphate Kinase (ATP:IDP) | ATP + IDP(3-) ⇌ ADP + ITP(3-) | cytoplasm | 2.7.4.6 | HPIN_RS05715 or WP_000813744.1 | -
ATP:nucleoside-phosphate phosphotransferase | ATP + Nucleoside phosphate ⇌ ADP + Nucleoside diphosphate | cytoplasm | - | HPIN_RS01450 or WP_000551229.1 | -
guanosine-3,5-bis(diphosphate) 3-diphosphatase | Water + Guanosine 3,5-bis(diphosphate) → GDP + Diphosphate | cytoplasm | 3.1.7.2 | HPIN_RS02670 | -
Purine-Nucleoside Phosphorylase (Adenosine) | Adenosine + hydrogenphosphate ⇌ Adenine + alpha-D-Ribose 1-phosphate | cytoplasm | 2.4.2.1 | HPIN_RS05620 or WP_000725326.1 or WP_000187703.1 | -
Purine-Nucleoside Phosphorylase (Xanthosine) | hydrogenphosphate + xanthosine ⇌ alpha-D-Ribose 1-phosphate + Xanthine | cytoplasm | 2.4.2.-, 2.4.2.1 | HPIN_RS05620 or WP_000187703.1 or WP_000725326.1 | -
Ribonucleoside-Diphosphate Reductase (ADP) | ADP + Reduced thioredoxin → dADP + Water + Oxidized thioredoxin | cytoplasm | 1.17.4.1 | HPIN_RS05150 or HPIN_RS03145 | -
adenylate kinase (dATP) | AMP + dATP ⇌ ADP + dADP | cytoplasm | - | 907238.3.715_17.peg | -
guanylate kinase (GMPdATP) | dATP + GMP ⇌ dADP + GDP | cytoplasm | 2.7.4.8 | HPIN_RS01450 or WP_000551229.1 | -
Nucleoside-Diphosphate Kinase (ATP:dADP) | ATP + dADP ⇌ ADP + dATP | cytoplasm | 2.7.4.6 | HPIN_RS05715 or WP_000813744.1 | -
ATP:AMP Phosphotransferase Ec:2.7.4.11 | ATP + dAMP(2-) ⇌ ADP + dADP | cytoplasm | 2.7.4.11 | HPIN_RS03445 or WP_000811205.1 | -
Ribonucleoside-Diphosphate Reductase (GDP) | GDP + Reduced thioredoxin → dGDP + Water + Oxidized thioredoxin | cytoplasm | 1.17.4.1 | HPIN_RS05150 or HPIN_RS03145 | -
Ribonucleoside-Diphosphate Reductase (UDP) | Reduced thioredoxin + UDP → dUDP + Water + Oxidized thioredoxin | cytoplasm | 1.17.4.1 | HPIN_RS05150 or HPIN_RS03145 | -
Sulfate Adenylyltransferase | ATP + proton + sulfate → 5-adenylyl sulfate(2-) + Diphosphate | cytoplasm | 2.7.7.4 | 907238.3.505_11.peg | -
Thymidylate Synthase | dUMP + 5,10-Methylenetetrahydrofolate → 7,8-Dihydrofolate + dTMP | cytoplasm | 2.1.1.45 | - | -
DTMP Kinase | ATP + dTMP → ADP + dTDP | cytoplasm | 2.7.4.12, 2.7.4.13, 2.7.4.9 | HPIN_RS07420 or WP_000289723.1 | -
adenylate kinase (dTTP) | AMP + dTTP ⇌ ADP + dTDP | cytoplasm | - | 907238.3.715_17.peg | -
Nucleoside-Diphosphate Kinase (ATP:dTDP) | ATP + dTDP ⇌ ADP + dTTP | cytoplasm | 2.7.4.6 | HPIN_RS05715 or WP_000813744.1 | -
UMP Kinase | ATP + UMP ⇌ ADP + UDP | cytoplasm | 2.7.4.14, 2.7.4.22, 2.7.4.4 | WP_000811205.1 or HPIN_RS03445 or WP_000551229.1 or HPIN_RS01450 | -
Adenylosuccinate Synthase | L-aspartate + GTP + IMP → N6-(1,2-Dicarboxyethyl)-AMP + GDP + 2 proton + hydrogenphosphate | cytoplasm | 6.3.4.4 | 907238.3.228.peg | -
Guanylate Kinase (GMP:ATP) | ATP + GMP ⇌ ADP + GDP | cytoplasm | 2.7.4.8 | WP_000551229.1 or HPIN_RS01450 or WP_000551229.1 or HPIN_RS01450 | -
GMP Reductase | GMP + 2 proton + Nicotinamide adenine dinucleotide phosphate - reduced → IMP + Nicotinamide adenine dinucleotide phosphate + Ammonium | cytoplasm | 1.7.1.7 | 907238.3.465.peg | -
IMP Dehydrogenase | Water + IMP + Nicotinamide adenine dinucleotide → proton + Nicotinamide adenine dinucleotide - reduced + Xanthosine 5-phosphate | cytoplasm | 1.1.1.205 | 907238.3.1025_19.peg | -
GMP Synthase | ATP + L-glutamine + Water + Xanthosine 5-phosphate → AMP + L-glutamate + GMP + 2 proton + Diphosphate | cytoplasm | 6.3.5.2 | 907238.3.488_17.peg | -

Subsystem: Nucleotide interconversion